One subsystem of ModelinRefCondition_sqdg183_6_9_12_c (bgoli/cbmpy-dev), a genome-scale metabolic model of an organism or community that the file does not name: 10 reactions.
The model file names no subsystems; reactions are grouped by the subsystem or pathway that their identifiers have in BiGG, VMH, KEGG or MetaCyc, so a group may be only a fragment of its pathway.

- ATP + L-Homoserine -> ADP + H+ + O-Phospho-L-homoserine in the cytosol. homoserine kinase (EC 2.7.1.39), no gene assigned.
- H2O + O-Phospho-L-homoserine -> Phosphate + L-Threonine in the cytosol. threonine synthase (EC 4.2.3.1), no gene assigned.
- H2O + N-Succinyl-LL-2,6-diaminoheptanedioate -> LL-2,6-Diaminoheptanedioate + Succinate in the cytosol. succinyl-diaminopimelate desuccinylase (EC 3.5.1.18), no gene assigned.
- LL-2,6-Diaminoheptanedioate <-> meso-2,6-Diaminoheptanedioate in the cytosol. diaminopimelate epimerase (EC 5.1.1.7), no gene assigned.
- H+ + meso-2,6-Diaminoheptanedioate -> CO2 + L-Lysine in the cytosol. diaminopimelate decarboxylase (EC 4.1.1.20), no gene assigned.
- H+ + L-Lysine -> CO2 + 1,5-Diaminopentane in the cytosol. lysine decarboxylase (EC 4.1.1.18), no gene assigned.
- 2-Oxoglutarate + N-Succinyl-LL-2,6-diaminoheptanedioate <-> L-Glutamate + N-Succinyl-2-L-amino-6-oxoheptanedioate in the cytosol. succinyldiaminopimelate transaminase (EC 2.6.1.17), no gene assigned.
- Pyruvate + L-Aspartate 4-semialdehyde -> H+ + 2 H2O + 2,3-Dihydrodipicolinate in the cytosol. dihydrodipicolinate synthase, no gene assigned.
- H+ + NADPH + 2,3-Dihydrodipicolinate -> NADP+ + 2,3,4,5-Tetrahydrodipicolinate in the cytosol. dihydrodipicolinate reductase (NADPH) (EC 1.3.1.26), no gene assigned.
- H2O + 2,3,4,5-Tetrahydrodipicolinate + Succinyl-CoA -> CoA + N-Succinyl-2-L-amino-6-oxoheptanedioate in the cytosol. tetrahydrodipicolinate succinylase (EC 2.3.1.117), no gene assigned.

Subsystem: Threonine and Lysine Metabolism